Listeria_monocytogenes_EGD-e_SEED_model (yw595/SEED): Methionine Biosynthesis
Organism: Listeria monocytogenes EGD
19 reactions and 13 genes.

reaction | equation | compartment | EC | gene rule | PMID
rxn04954: 5-methyltetrahydrofolate:NAD+ oxidoreductase | NAD + 5-Methyltetrahydrofolate <=> NADH + H+ + 5-10-Methylenetetrahydrofolate | cytosol | 1.5.1.20 | peg.1670 | -
rxn00910: 5-methyltetrahydrofolate:NADP+ oxidoreductase | NADP + 5-Methyltetrahydrofolate <=> NADPH + H+ + 5-10-Methylenetetrahydrofolate | cytosol | 1.5.1.20 | peg.1670 | -
rxn01302: L-Homoserine:NADP+ oxidoreductase | NADP + L-Homoserine <=> NADPH + H+ + L-Aspartate4-semialdehyde | cytosol | 1.1.1.3 | peg.2537 | -
rxn00423: serine O-acetyltransferase | Acetyl-CoA + L-Serine => CoA + O-Acetyl-L-serine | cytosol | 2.3.1.30 | peg.236 | -
rxn00649: O3-Acetyl-L-serine acetate-lyase (adding hydrogen sulfide) | H2S + O-Acetyl-L-serine => Acetate + H+ + L-Cysteine | cytosol | 2.5.1.65 | peg.221 | -
rxn06078: O-Acetyl-L-homoserine acetate-lyase (adding methanethiol) | H2S2O3 + O-Acetyl-L-homoserine + trdrd <=> Acetate + Sulfite + Homocysteine + trdox | cytosol | 2.5.1.49 | peg.590 | -
rxn02302: O-Acetyl-L-homoserine succinate-lyase (adding cysteine) | L-Cysteine + O-Acetyl-L-homoserine <=> Acetate + Cystathionine | cytosol | 2.5.1.49 | peg.1672 | -
rxn05733: cysteine synthase (Thiosulfate) | H2S2O3 + O-Acetyl-L-serine + trdrd <=> Acetate + Sulfite + L-Cysteine + trdox | cytosol | 4.2.99.8 | peg.221 | -
rxn01816: O-Succinyl-L-homoserine succinate-lyase (adding cysteine) | Succinate + Cystathionine <=> L-Cysteine + O-Succinyl-L-homoserine | cytosol | 4.2.99.9 | peg.1672 | -
rxn00740: O-Succinyl-L-homoserine succinate-lyase (adding cysteine) | H2O + O-Succinyl-L-homoserine => NH3 + Succinate + H+ + 2-Oxobutyrate | cytosol | 2.5.1.48 | peg.1672 | -
rxn05957: O-Succinyl-L-homoserine succinate-lyase (adding cysteine) | H2S + O-Succinyl-L-homoserine <=> Succinate + H+ + Homocysteine | cytosol | 2.5.1.48 | peg.590 | -
rxn03052: 5-Methyltetrahydropteroyltri-L-glutamate:L-homocysteine | Homocysteine + 5-Methyltetrahydropteroyltri-L-glutamate <=> L-Methionine + Tetrahydropteroyltri-L-glutamate | cytosol | 2.1.1.14 | peg.1673 | -
rxn00126: ATP:L-methione S-adenosyltransferase | H2O + ATP + L-Methionine => Phosphate + PPi + S-Adenosyl-L-methionine | cytosol | 2.5.1.6 | peg.1656 | -
rxn05958: S-(5-deoxy-D-ribos-5-yl)-L-homocysteine homocysteine-lyase | S-Ribosylhomocysteine <=> Homocysteine + 4-5-dihydroxy-2-3-pentanedione | cytosol | 4.4.1.21 | peg.1280 | -
rxn00950: Cystathionine L-homocysteine-lyase (deaminating) | H2O + Cystathionine => NH3 + Pyruvate + Homocysteine | cytosol | 4.4.1.8 | peg.1671 | -
rxn01300: ATP:L-homoserine O-phosphotransferase | ATP + L-Homoserine <=> ADP + O-Phospho-L-homoserine | cytosol | 2.7.1.39 | peg.2535 | -
rxn00143: S-Adenosyl-L-homocysteine homocysteinylribohydrolase | H2O + S-Adenosyl-homocysteine <=> Adenine + S-Ribosylhomocysteine | cytosol | 3.2.2.9 | peg.1486 | -
rxn01303: Acetyl-CoA:L-homoserine O-acetyltransferase | Acetyl-CoA + L-Homoserine => CoA + O-Acetyl-L-homoserine | cytosol | 2.3.1.31 | peg.589 | -
rxn00952: O-Acetyl-L-homoserine acetate-lyase (adding methanethiol) | H2S + O-Acetyl-L-homoserine => Acetate + H+ + Homocysteine | cytosol | 2.5.1.49 | peg.590 | -